Pterin biosynthesis in Burkholderia pseudomallei K96243
Subsystem of Burkholderia_pseudomallei_K96243_SEED_model (yw595/SEED), a genome-scale metabolic model of Burkholderia pseudomallei K96243. It holds 6 reactions and 6 genes.

1. GTP 7,8-8,9-dihydrolase (rxn00302), EC 3.5.4.16
   H2O + GTP -> Formamidopyrimidine nucleoside triphosphate  (cytosol)
   Genes: (peg.1231) or (peg.1496) or (peg.1810) or (peg.469)

2. Formamidopyrimidine nucleoside triphosphate 7,8-8,9-dihydrolase (rxn03419), EC 3.5.4.16
   H2O + Formamidopyrimidine nucleoside triphosphate <-> Formate + H+ + 2,5-Diaminopyrimidine nucleoside triphosphate  (cytosol)
   Genes: (peg.1231) or (peg.1496) or (peg.1810) or (peg.469)

3. GTP 7,8-8,9-dihydrolase (rxn03421), EC 3.5.4.16
   2,5-Diaminopyrimidine nucleoside triphosphate <-> 2,5-Diamino-6-(5'-triphosphoryl-3',4'-trihydroxy-2'-oxopentyl)- amino-4-oxopyrimidine  (cytosol)
   Genes: (peg.1231) or (peg.1496) or (peg.1810) or (peg.469)

4. 2-Amino-4-hydroxy-6-(erythro-1,2,3-trihydroxypropyl) (rxn03174), EC 3.5.4.16
   2,5-Diamino-6-(5'-triphosphoryl-3',4'-trihydroxy-2'-oxopentyl)- amino-4-oxopyrimidine -> H2O + 7,8-Dihydroneopterin 3'-triphosphate  (cytosol)
   Genes: (peg.1231) or (peg.1496) or (peg.1810) or (peg.469)

5. L-phenylalanine,tetrahydrobiopterin:oxygen (rxn04989), EC 1.14.16.1
   O2 + L-Phenylalanine + Tetrahydrobiopterin -> L-Tyrosine + 4a-Hydroxytetrahydrobiopterin  (cytosol)
   Genes: peg.5411

6. 4a-hydroxytetrahydrobiopterin hydro-lyase (rxn03236), EC 4.2.1.96
   4a-Hydroxytetrahydrobiopterin <-> H2O + Dihydrobiopterin  (cytosol)
   Genes: peg.5412